Cardiolipin Biosynthesis CL(14:0/18:2(9Z,12Z)/20:2(11Z,14Z)/16:0) (PW202879)

Organism: Homo sapiens
Category: Metabolic

Summary
Cardiolipin (CL) is an important component of the inner mitochondrial membrane where it constitutes about 20% of the total lipid composition. It is essential for the optimal function of numerous enzymes that are involved in mitochondrial energy metabolism (Wikipedia). Cardiolipin biosynthesis occurs mainly in the mitochondria, but there also exists an alternative synthesis route for CDP-diacylglycerol that takes place in the endoplasmic reticulum. This second route may supplement this pathway. All membrane-localized enzymes are coloured dark green in the image. First, dihydroxyacetone phosphate (or glycerone phosphate) from glycolysis is used by the cytosolic enzyme glycerol-3-phosphate dehydrogenase [NAD(+)] to synthesize sn-glycerol 3-phosphate. Second, the mitochondrial outer membrane enzyme glycerol-3-phosphate acyltransferase esterifies an acyl-group to the sn-1 position of sn-glycerol 3-phosphate to form 1-acyl-sn-glycerol 3-phosphate (lysophosphatidic acid or LPA). Third, the enzyme 1-acyl-sn-glycerol-3-phosphate acyltransferase converts LPA into phosphatidic acid (PA or 1,2-diacyl-sn-glycerol 3-phosphate) by esterifying an acyl-group to the sn-2 position of the glycerol backbone. PA is then transferred to the inner mitochondrial membrane to continue cardiolipin synthesis. Fourth, magnesium-dependent phosphatidate cytidylyltransferase catalyzes the conversion of PA into CDP-diacylglycerol. Fifth, CDP-diacylglycerol--glycerol-3-phosphate 3-phosphatidyltransferase synthesizes phosphatidylglycerophosphate (PGP). Sixth, phosphatidylglycerophosphatase and protein-tyrosine phosphatase dephosphorylates PGP to form phosphatidylglycerol (PG). Last, cardiolipin synthase catalyzes the synthesis of cardiolipin by transferring a phosphatidyl group from a second CDP-diacylglycerol to PG. It requires a divalent metal cation cofactor.

Proteins
Glycerol-3-phosphate dehydrogenase [NAD(+)], cytoplasmic (GPD1, P21695); 1-Acyl-sn-glycerol-3-phosphate acyltransferase epsilon (AGPAT5, Q9NUQ2); Phosphatidate cytidylyltransferase 2 (CDS2, O95674); CDP-diacylglycerol--glycerol-3-phosphate 3-phosphatidyltransferase, mitochondrial (PGS1, Q32NB8); Phosphatidylglycerophosphatase and protein-tyrosine phosphatase 1 (PTPMT1, Q8WUK0); Cardiolipin synthase (CRLS1, Q9UJA2); Glycerol-3-phosphate acyltransferase

Genes in the diagram
GPAM

Metabolites
CDP-DG(14:0/18:2(9Z,12Z)); Coenzyme A; Cytidine monophosphate; Cytidine triphosphate; Dihydroxyacetone phosphate; Glycerol 3-phosphate; Hydrogen Ion; Linoleoyl-CoA; LysoPA(14:0/0:0); NAD; NADH; PA(14:0/18:2(9Z,12Z)); PG(16:0/16:0); PGP(14:0/18:2(9Z,12Z)); Phosphate; Pyrophosphate; Tetradecanoyl-CoA ; Water

Reactions among these elements
1. Dihydroxyacetone phosphate + NADH => Glycerol 3-phosphate + NAD; catalyst: Glycerol-3-phosphate dehydrogenase [NAD(+)], cytoplasmic (GPD1)
2. CDP-DG(14:0/18:2(9Z,12Z)) + Glycerol 3-phosphate => PGP(14:0/18:2(9Z,12Z)) + Cytidine monophosphate; catalyst: CDP-diacylglycerol--glycerol-3-phosphate 3-phosphatidyltransferase, mitochondrial
3. Tetradecanoyl-CoA  + Glycerol 3-phosphate => Coenzyme A + LysoPA(14:0/0:0); catalyst: Glycerol-3-phosphate acyltransferase (GPAM), glycerol-3-phosphate acyltransferase
4. LysoPA(14:0/0:0) + Linoleoyl-CoA => Coenzyme A + PA(14:0/18:2(9Z,12Z)); catalyst: 1-Acyl-sn-glycerol-3-phosphate acyltransferase epsilon

References
PMID 16678169, PMID 21173190, PMID 22409430, PMID 18238778, PMID 16460752